Generic genome-scale metabolic model of Homo sapiens (QuantitativeBiology/ai-hackathon-humangem): Fatty acid elongation (even-chain)
Organism: Homo sapiens
20 reactions and 15 genes.

1. very-long-chain 3-oxoacyl-CoA synthase (malonyl-CoA), EC 2.3.1.199
   H+ + malonyl-CoA + palmitoyl-CoA -> 3-oxooctadecanoyl-CoA + CO2 + CoA  (cytosol)
   Genes: ELOVL5 or ELOVL1 or ELOVL4 or ELOVL3 or ELOVL7 or ELOVL6 or ELOVL2
   Evidence: PMID 16564093, 19505953, 17583696, 12032166, 11567032

2. 3-hydroxyoctadecanoyl-CoA:NADP+ oxidoreductase, EC 1.1.1.330
   3-oxooctadecanoyl-CoA + H+ + NADPH -> 3-hydroxyoctadecanoyl-CoA + NADP+  (cytosol)
   Genes: HSD17B12
   Evidence: PMID 10479480, 12482854

3. very-long-chain (3R)-3-hydroxyacyl-CoA dehydratase (3-hydroxyoctadecanoyl-CoA), EC 4.2.1.134
   3-hydroxyoctadecanoyl-CoA -> (2E)-octadecenoyl-CoA + H2O  (cytosol)
   Genes: HACD3 or HIGD2A or HACD1 or HACD4 or HACD2
   Evidence: PMID 16564093, 4379659

4. octadecanoyl-CoA:NADP+ trans-2-oxidoreductase, EC 1.3.1.93
   (2E)-octadecenoyl-CoA + H+ + NADPH -> NADP+ + stearoyl-CoA  (cytosol)
   Genes: TECR or TECRL
   Evidence: PMID 12482854, 10479480

5. very-long-chain 3-oxoacyl-CoA synthase (malonyl-CoA), EC 2.3.1.199
   H+ + malonyl-CoA + stearoyl-CoA -> 3-oxoeicosanoyl-CoA + CO2 + CoA  (cytosol)
   Genes: ELOVL5 or ELOVL1 or ELOVL4 or ELOVL3 or ELOVL7 or ELOVL6 or ELOVL2
   Evidence: PMID 10479480

6. hydroxysteroid 17-beta dehydrogenase (3-oxoeicosanoyl-CoA), EC 1.1.1.330
   3-oxoeicosanoyl-CoA + H+ + NADPH -> 3-hydroxyeicosanoyl-CoA + NADP+  (cytosol)
   Genes: HSD17B12
   Evidence: PMID 10479480

7. very-long-chain (3R)-3-hydroxyacyl-CoA dehydratase (3-hydroxyeicosanoyl-CoA), EC 4.2.1.134
   3-hydroxyeicosanoyl-CoA -> (2E)-eicosenoyl-CoA + H2O  (cytosol)
   Genes: HACD3 or HIGD2A or HACD1 or HACD4 or HACD2
   Evidence: PMID 10479480

8. very-long-chain enoyl-CoA reductase ((2E)-eicosenoyl-CoA), EC 1.3.1.93
   (2E)-eicosenoyl-CoA + H+ + NADPH -> eicosanoyl-CoA + NADP+  (cytosol)
   Genes: TECR or TECRL
   Evidence: PMID 10479480

9. very-long-chain 3-oxoacyl-CoA synthase (eicosanoyl-CoA), EC 2.3.1.199
   eicosanoyl-CoA + H+ + malonyl-CoA -> 3-oxodocosanoyl-CoA + CO2 + CoA  (cytosol)
   Genes: ELOVL5 or ELOVL1 or ELOVL4 or ELOVL3 or ELOVL7 or ELOVL6 or ELOVL2
   Evidence: PMID 10479480, 19826053

10. hydroxysteroid 17-beta dehydrogenase (3-oxodocosanoyl-CoA), EC 1.1.1.330
   3-oxodocosanoyl-CoA + H+ + NADPH -> 3-hydroxydocosanoyl-CoA + NADP+  (cytosol)
   Genes: HSD17B12
   Evidence: PMID 10479480

11. very-long-chain (3R)-3-hydroxyacyl-CoA dehydratase (3-hydroxydocosanoyl-CoA), EC 4.2.1.134
   3-hydroxydocosanoyl-CoA -> (2E)-docosenoyl-CoA + H2O  (cytosol)
   Genes: HACD3 or HIGD2A or HACD1 or HACD4 or HACD2
   Evidence: PMID 10479480

12. very-long-chain enoyl-CoA reductase ((2E)-docosenoyl-CoA), EC 1.3.1.93
   (2E)-docosenoyl-CoA + H+ + NADPH -> docosanoyl-CoA + NADP+  (cytosol)
   Genes: TECR or TECRL
   Evidence: PMID 10479480

13. very-long-chain 3-oxoacyl-CoA synthase (docosanoyl-CoA), EC 2.3.1.199
   docosanoyl-CoA + H+ + malonyl-CoA -> 3-oxotetracosanoyl-CoA + CO2 + CoA  (cytosol)
   Genes: ELOVL5 or ELOVL1 or ELOVL4 or ELOVL3 or ELOVL7 or ELOVL6 or ELOVL2
   Evidence: PMID 10479480

14. hydroxysteroid 17-beta dehydrogenase (3-oxotetracosanoyl-CoA), EC 1.1.1.330
   3-oxotetracosanoyl-CoA + H+ + NADPH -> 3-hydroxytetracosanoyl-CoA + NADP+  (cytosol)
   Genes: HSD17B12
   Evidence: PMID 10479480

15. very-long-chain (3R)-3-hydroxyacyl-CoA dehydratase (3-hydroxytetracosanoyl-CoA), EC 4.2.1.134
   3-hydroxytetracosanoyl-CoA -> (2E)-tetracosenoyl-CoA + H2O  (cytosol)
   Genes: HACD3 or HIGD2A or HACD1 or HACD4 or HACD2
   Evidence: PMID 10479480

16. very-long-chain enoyl-CoA reductase ((2E)-tetracosenoyl-CoA), EC 1.3.1.93
   (2E)-tetracosenoyl-CoA + H+ + NADPH -> NADP+ + tetracosanoyl-CoA  (cytosol)
   Genes: TECR or TECRL
   Evidence: PMID 10479480

17. very-long-chain 3-oxoacyl-CoA synthase (malonyl-CoA), EC 2.3.1.199
   H+ + malonyl-CoA + tetracosanoyl-CoA -> 3-oxohexacosanoyl-CoA + CO2 + CoA  (cytosol)
   Genes: ELOVL5 or ELOVL1 or ELOVL4 or ELOVL3 or ELOVL7 or ELOVL6 or ELOVL2
   Evidence: PMID 18728184, 16036915

18. hydroxysteroid 17-beta dehydrogenase (3-oxohexacosanoyl-CoA), EC 1.1.1.330
   3-oxohexacosanoyl-CoA + H+ + NADPH -> 3-hydroxyhexacosanoyl-CoA + NADP+  (cytosol)
   Genes: HSD17B12

19. very-long-chain (3R)-3-hydroxyacyl-CoA dehydratase (3-hydroxyhexacosanoyl-CoA), EC 4.2.1.134
   3-hydroxyhexacosanoyl-CoA -> (2E)-hexacosenoyl-CoA + H2O  (cytosol)
   Genes: HACD3 or HIGD2A or HACD1 or HACD4 or HACD2

20. very-long-chain enoyl-CoA reductase ((2E)-hexacosenoyl-CoA), EC 1.3.1.93
   (2E)-hexacosenoyl-CoA + H+ + NADPH -> hexacosanoyl-CoA + NADP+  (cytosol)
   Genes: TECR or TECRL